One subsystem of AGORA2 Campylobacter jejuni subsp jejuni 260 94, a genome-scale metabolic model of Campylobacter jejuni subsp jejuni 260 94, version 2.01: 5 reactions and 9 genes.

- 3,4-Dihydroxymandelaldehyde + H+ + NADH <=> 3,4-Dihydroxyphenylethyleneglycol + NAD+ in the cytosol. 3, 4-Dihydroxyphenylethyleneglycol:NAD+ Oxidoreductase (EC 1.1.1.1), encoded by CJJ26094_RS02610.
- NAD+ + Prephenate => 3-(4-hydroxyphenyl)pyruvate + CO2 + NADH in the cytosol. prephenate dehydrogenase (EC 1.3.1.12), encoded by CJJ26094_RS04805 or WP_002854548.1.
- 2-Oxoglutarate + L-tyrosine <=> 3-(4-hydroxyphenyl)pyruvate + L-glutamate in the cytosol. Tyrosine Transaminase (EC 2.6.1.1, 2.6.1.5, 2.6.1.57, 2.6.1.9), encoded by (CJJ26094_RS01190 or WP_002854656.1 or CJJ26094_RS04910 or WP_004297943.1) or (CJJ26094_RS05625 and CJJ26094_RS05625).
- NADP+ + Prephenate => 3-(4-hydroxyphenyl)pyruvate + CO2 + NADPH in the cytosol. PrephenateNADP+ oxidoreductase(decarboxylating) (EC 1.3.1.13), encoded by CJJ26094_RS04805 or WP_002854548.1.
- ATP + H+ + Protein tyrosine <=> Protein Tyrosine Phosphate + ADP in the cytosol. ATP:[protein]-L-tyrosine O-phosphotransferase (receptor-type), encoded by WP_002855727.1.

Genes: CJJ26094_RS02610, CJJ26094_RS04805, WP_002854548.1, WP_002855727.1, CJJ26094_RS01190, WP_002854656.1, CJJ26094_RS04910, WP_004297943.1, CJJ26094_RS05625

Subsystem: Tyrosine metabolism